GCF_000203855.3_ASM20385v3_genomic (zimmmermann-kogadeeva-group/GEMsembler): NAD salvage pathway V (PNC V cycle)
Organism: an organism or community that the file does not name
6 reactions and 5 genes.

reaction | equation | compartment | EC | gene rule | PMID
ATP:nicotinamide-nucleotide adenylyltransferase | ATP + Nicotinamide ribonucleotide ⇌ PPi + NAD | cytosol | 2.7.7.18 | NC_004567.2_1399060_1399614 | -
Nicotinamide amidohydrolase | H2O + Nicotinamide → NH3 + Niacin | cytosol | 3.5.1.19 | NC_004567.2_1044413_1045873 | -
Nicotinate D-ribonucleotide:diphosphate phosphoribosyltransferase | PRPP + Niacin → PPi + Nicotinate ribonucleotide | cytosol | 6.3.4.21, 2.4.2.11 | NC_004567.2_520587_522044 or NC_004567.2_2462816_2464174 | -
ATP:nicotinamide-nucleotide adenylyltransferase | ATP + Nicotinate ribonucleotide ⇌ PPi + Deamido-NAD | cytosol | 2.7.7.18 | NC_004567.2_1399060_1399614 | -
deamido-NAD+:ammonia ligase (AMP-forming) | ATP + NH3 + Deamido-NAD → PPi + 2 H+ + NAD + AMP | cytosol | 6.3.1.5 | NC_004567.2_522053_522877 | -
nicotinic acid mononucleotide pyrophosphorylase | H2O + ATP + PRPP + Niacin → PPi + Phosphate + H+ + ADP + Nicotinate ribonucleotide | cytosol | 6.3.4.21, 2.4.2.11 | NC_004567.2_520587_522044 or NC_004567.2_2462816_2464174 | -